A KEGG organism pathway
Organism: Clostridium botulinum B Eklund 17B (NRP) (Prokaryotes > Bacteria > Clostridia > Clostridium)
Derived from the reference map by orthology, which does not show that the pathway is active here.

Genes
* CLL_A3010: membrane-bound O-acyltransferase family protein [K19294]
* cysE (CLL_A3079): serine O-acetyltransferase [K00640; EC 2.3.1.30]

Name of this pathway: Exopolysaccharide biosynthesis - Clostridium botulinum B Eklund 17B (NRP)
KEGG pathway cbk00543
Class: Metabolism > Glycan biosynthesis and metabolism

Extracellular polysaccharides or exopolysaccharides (EPS) are diverse macromolecules synthesized by microorganisms and secreted into the surrounding environment. Major parts of biofilms for bacterial communities are formed by exopolysaccharides, such as colonic acid, alginate, Psl polysaccharide, poly-N-acetyl-glucosamine and vibrio polysaccharide. Other examples of EPSs include amylovoran and stewartan in plant-pathogenic bacteria, as well as industrially used xanthan.
